Beta oxidation of di-unsaturated fatty acids (n-6) (peroxisomal) in Homo sapiens
Subsystem of model_modified (SysBioChalmers/EnzymeConstrained_humanModels), a genome-scale metabolic model of Homo sapiens. It holds 19 reactions and 11 genes.

1. HMR_3301, EC 1.3.3.6
   linoleoyl-CoA + O2 -> H2O2 + trans,cis,cis-2,9,12-octadecatrienoyl-CoA  (peroxisome)
   Genes: ACOX3 or ACOX1
   Evidence: PMID 8973539, 10407780, 11356167

2. HMR_3302, EC 4.2.1.17
   H2O + trans,cis,cis-2,9,12-octadecatrienoyl-CoA -> (3S)-3-hydroxylinoleoyl-CoA  (peroxisome)
   Genes: HADHA and EHHADH and ECI1 and ECI2
   Evidence: PMID 9920399, 10407780, 7923814, 9568246

3. HMR_3304, EC 1.1.1.35, 1.1.1.211
   (3S)-3-hydroxylinoleoyl-CoA + NAD+ -> 3-oxolinoleoyl-CoA + H+ + NADH  (peroxisome)
   Genes: ACAA1 and EHHADH and HSD17B4
   Evidence: PMID 7846063

4. HMR_3305, EC 2.3.1.16
   3-oxolinoleoyl-CoA + CoA -> acetyl-CoA + cis,cis-palmito-7,10-dienoyl-CoA  (peroxisome)
   Genes: ACAA1 and MYO5B
   Evidence: PMID 10407780, 9920399, 7923814, 9568246

5. HMR_3306, EC 1.3.3.6
   cis,cis-palmito-7,10-dienoyl-CoA + O2 -> H2O2 + trans,cis,cis-2,7,10-hexadecatrienoyl-CoA  (peroxisome)
   Genes: ACOX3 or ACOX1
   Evidence: PMID 8973539, 10407780, 11356167

6. HMR_3307, EC 4.2.1.17
   H2O + trans,cis,cis-2,7,10-hexadecatrienoyl-CoA -> (3S)-3-hydroxy-cis,cis-palmito-7,10-dienoyl-CoA  (peroxisome)
   Genes: HADHA and EHHADH and ECI1 and ECI2
   Evidence: PMID 9920399, 9568246, 7923814, 10407780, 7775433

7. HMR_3309, EC 1.1.1.35, 1.1.1.211
   (3S)-3-hydroxy-cis,cis-palmito-7,10-dienoyl-CoA + NAD+ -> 3-oxo-cis,cis-7,10-hexadecadienoyl-CoA + H+ + NADH  (peroxisome)
   Genes: ACAA1 and EHHADH and HSD17B4
   Evidence: PMID 10407780, 7775433

8. HMR_3310, EC 2.3.1.16
   3-oxo-cis,cis-7,10-hexadecadienoyl-CoA + CoA -> acetyl-CoA + cis,cis-myristo-5,8-dienoyl-CoA  (peroxisome)
   Genes: ACAA1 and MYO5B
   Evidence: PMID 10407780, 9568246, 7923814, 9920399, 7775433

9. HMR_3311, EC 1.3.3.6
   cis,cis-myristo-5,8-dienoyl-CoA + O2 -> H2O2 + trans-2-cis,cis-5,8-tetradecatrienoyl-CoA  (peroxisome)
   Genes: ACOX3 or ACOX1
   Evidence: PMID 8973539, 10407780, 11356167

10. HMR_3312, EC 4.2.1.17
   H2O + trans-2-cis,cis-5,8-tetradecatrienoyl-CoA -> 3(S)-hydroxy-(5Z,8Z)-tetradecadienoyl-CoA  (peroxisome)
   Genes: HADHA and EHHADH and ECI1 and ECI2
   Evidence: PMID 9920399, 10407780, 7923814, 9568246

11. HMR_3314, EC 1.1.1.35, 1.1.1.211
   3(S)-hydroxy-(5Z,8Z)-tetradecadienoyl-CoA + NAD+ -> 3-oxo-cis,cis-5,8-tetradecadienoyl-CoA + H+ + NADH  (peroxisome)
   Genes: ACAA1 and EHHADH and HSD17B4
   Evidence: PMID 11451959

12. HMR_3315, EC 2.3.1.16
   3-oxo-cis,cis-5,8-tetradecadienoyl-CoA + CoA -> acetyl-CoA + cis,cis-3,6-dodecadienoyl-CoA  (peroxisome)
   Genes: ACAA1 and MYO5B
   Evidence: PMID 10407780, 9920399, 7923814, 9568246

13. HMR_3316, EC 5.3.3.8
   cis,cis-3,6-dodecadienoyl-CoA + O2 -> H2O2 + trans,cis-lauro-2,6-dienoyl-CoA  (peroxisome)
   Genes: HADHA and EHHADH and ECI1 and ECI2
   Evidence: PMID 10407780

14. HMR_3317, EC 4.2.1.17
   H2O + trans,cis-lauro-2,6-dienoyl-CoA -> (3S)-3-hydroxydodec-cis-6-enoyl-CoA  (peroxisome)
   Genes: HADHA and EHHADH and ECI1 and ECI2
   Evidence: PMID 9920399, 10407780, 7923814, 9568246

15. HMR_3319, EC 1.1.1.35, 1.1.1.211
   (3S)-3-hydroxydodec-cis-6-enoyl-CoA + NAD+ -> 3-oxolaur-6-cis-enoyl-CoA + H+ + NADH  (peroxisome)
   Genes: ACAA1 and EHHADH and HSD17B4

16. HMR_3320, EC 2.3.1.16
   3-oxolaur-6-cis-enoyl-CoA + CoA -> 4-cis-decenoyl-CoA + acetyl-CoA  (peroxisome)
   Genes: ACAA1 and MYO5B
   Evidence: PMID 7923814, 9920399, 10407780, 9568246

17. Acyl Coenzyme A Oxidase (HMR_3321), EC 1.3.3.6
   4-cis-decenoyl-CoA -> 2-trans-4-cis-decadienoyl-CoA + 2 H+  (peroxisome)
   Genes: ACOX3 or ACOX1
   Evidence: PMID 8973539, 10407780, 11356167

18. 2, 4-Dienoyl Coenzyme A Reductase (NADPH) (HMR_3322), EC 1.3.1.34
   2-trans-4-cis-decadienoyl-CoA + NAD+ -> H+ + NADH + trans-3-decenoyl-CoA  (peroxisome)
   Genes: DECR1 or DECR2
   Evidence: PMID 7775433, 11356164

19. HMR_3323, EC 5.3.3.8
   (2E)-decenoyl-CoA <-> trans-3-decenoyl-CoA  (peroxisome)
   Genes: HADHA and EHHADH and ECI1 and ECI2

Genes: ACOX3, ACOX1, HADHA, EHHADH, ECI1, ECI2, ACAA1, HSD17B4, MYO5B, DECR1, DECR2